iYali4_cobra (edkerk/YarrowiaLipolytica-GEM): Alanine, aspartate and glutamate metabolism
Organism: Yarrowia lipolytica CLIB122
12 reactions and 10 genes.

1. 1-pyrroline-5-carboxylate dehydrogenase, EC 1.5.1.12
   1-pyrroline-5-carboxylate + 2 H2O + NAD ⇌ H+ + L-glutamate + NADH  (mitochondrion)
   Genes: YALI0B09647g

2. aspartate transaminase, EC 2.6.1.1
   2-oxoglutarate + L-aspartate ⇌ L-glutamate + oxaloacetate  (mitochondrion)
   Genes: YALI0B02178g or YALI0F29337g

3. L-alanine transaminase, EC 2.6.1.2
   2-oxoglutarate + L-alanine ⇌ pyruvate + L-glutamate  (mitochondrion)
   Genes: YALI0D06325g

4. alanine glyoxylate aminotransferase, EC 2.6.1.44
   L-alanine + glyoxylate → pyruvate + L-glycine  (cytoplasm)
   Genes: YALI0E16643g

5. aspartate transaminase, EC 2.6.1.1
   2-oxoglutarate + L-aspartate ⇌ L-glutamate + oxaloacetate  (peroxisome)
   Genes: YALI0B02178g or YALI0F29337g

6. asparagine synthase (glutamine-hydrolysing), EC 6.3.5.4
   H2O + L-glutamine + ATP + L-aspartate → H+ + L-glutamate + AMP + diphosphate + L-asparagine  (cytoplasm)
   Genes: YALI0A13387g

7. aspartate transaminase, EC 2.6.1.1
   2-oxoglutarate + L-aspartate ⇌ L-glutamate + oxaloacetate  (cytoplasm)
   Genes: YALI0B02178g or YALI0F29337g

8. glutamate dehydrogenase (NAD), EC 1.4.1.2
   H2O + L-glutamate + NAD → H+ + ammonium + 2-oxoglutarate + NADH  (cytoplasm)
   Genes: YALI0E09603g

9. glutamate dehydrogenase (NADP), EC 1.4.1.4
   H+ + ammonium + NADPH + 2-oxoglutarate → H2O + NADP(+) + L-glutamate  (cytoplasm)
   Genes: YALI0F17820g

10. glutamine synthetase, EC 6.3.1.2
   ammonium + L-glutamate + ATP → H+ + phosphate + L-glutamine + ADP  (cytoplasm)
   Genes: YALI0F00506g

11. glutamate synthase (NADH2), EC 1.4.1.14
   H+ + 2-oxoglutarate + NADH + L-glutamine → 2 L-glutamate + NAD  (cytoplasm)
   Genes: YALI0B19998g

12. glutaminase, EC 3.5.1.2
   H2O + L-glutamine → ammonium + L-glutamate  (cytoplasm)

Genes: YALI0B09647g, YALI0E16643g, YALI0A13387g, YALI0B02178g, YALI0F29337g, YALI0E09603g, YALI0F17820g, YALI0B19998g, YALI0F00506g, YALI0D06325g